AGORA2 Escherichia coli O104 H4 str 11 02092: Inositol phosphate metabolism
Organism: Escherichia coli O104 H4 str 11 02092
11 reactions and 10 genes.

reaction | equation | compartment | EC | gene rule | PMID
1-Phosphatidyl-1D-Myo-Inositol-3, 4-Bisphosphate 4-Phosphohydrolase | Water + 1-phosphatidyl-1D-myo-inositol 3,4-bisphosphate(5-) => 1-phosphatidyl-1D-myo-inositol 3-phosphate(3-) + hydrogenphosphate | cytosol | 3.1.3.66 | BAE64_RS07650 | -
Inositol-1, 4, 5-Trisphosphate 3-Kinase | ATP + 1D-myo-inositol 1,4,5-trisphosphate(6-) => ADP + proton + 1D-myo-inositol 1,3,4,5-tetrakisphosphate(8-) | cytosol | - | WP_000570540.1 or BAE64_RS15305 | -
Inositol-1, 3, 4, 5-Trisphosphate 5-Phosphatase | Water + 1D-myo-inositol 1,3,4,5-tetrakisphosphate(8-) => 1D-myo-inositol 1,3,4-trisphosphate(6-) + hydrogenphosphate | cytosol | - | WP_000589423.1 | -
Inositol-1, 4, 5-Trisphosphate 5-Phosphatase | Water + 1D-myo-inositol 1,4,5-trisphosphate(6-) => (1R,2R,3R,4R,5R,6S)-2,3,5,6-tetrahydroxy-4-(phosphonatooxy)cyclohexyl phosphate + hydrogenphosphate | cytosol | - | WP_000589423.1 | -
Myo-Inositol 1-Phosphatase | Water + 1D-myo-inositol 1-phosphate(2-) => myo-inositol + hydrogenphosphate | cytosol | 3.1.3.25 | BAE64_RS21355 | -
Inositol-3, 4-Bisphosphate 4-Phosphatase | Water + 1D-myo-Inositol 3,4-bisphosphate => 1D-myo-inositol 3-phosphate(2-) + hydrogenphosphate | cytosol | 3.1.3.66 | BAE64_RS07650 | -
Myo-Inositol 3-Phosphatase | Water + 1D-myo-inositol 3-phosphate(2-) => myo-inositol + hydrogenphosphate | cytosol | 3.1.3.25 | BAE64_RS21355 | -
Myo-Inositol 4-Phosphatase | Water + 1D-myo-inositol 4-phosphate(2-) => myo-inositol + hydrogenphosphate | cytosol | 3.1.3.25 | BAE64_RS21355 | -
myo-Inositol-hexakisphosphate 6-phosphohydrolase | Water + myo-inositol hexakisphosphate(12-) <=> myo-inositol 1,3,4,5,6-pentakisphosphate(10-) + hydrogenphosphate | cytosol | - | WP_001132955.1 or BAE64_RS10225 | -
Phosphatidylinositol-3,4,5-trisphosphate 3-phosphohydrolase | Water + 1-phosphatidyl-1D-myo-inositol 3,4,5-trisphosphate(7-) <=> phosphatidylinositol 4,5-bisphosphate + hydrogenphosphate | cytosol | - | WP_000491522.1 | -
ATP:1-phosphatidyl-1D-myo-inositol-4-phosphate 5-phosphotransferase | ATP + 1-phosphatidyl-1D-myo-inositol 4-phosphate(3-) <=> ADP + proton + phosphatidylinositol 4,5-bisphosphate | cytosol | - | WP_000818618.1 or WP_000193393.1 | -

Genes: BAE64_RS07650, WP_000589423.1, WP_000570540.1, BAE64_RS15305, BAE64_RS21355, WP_001132955.1, BAE64_RS10225, WP_000491522.1, WP_000818618.1, WP_000193393.1